Squalene and cholesterol synthesis in Staphylococcus aureus M1533
Subsystem of AGORA2 Staphylococcus aureus M1533, a genome-scale metabolic model of Staphylococcus aureus M1533, version 2.01. It holds 5 reactions and 5 genes.

- Coenzyme A + proton + Hydroxymethylglutaryl-CoA ⇌ Acetoacetyl-CoA + Acetyl-CoA + Water in the cytosol. Hydroxymethylglutaryl CoA synthase (EC 2.3.3.10), encoded by UEI_RS14200.
- ATP + (R)-mevalonate → (R)-5-phosphonatomevalonate(3-) + ADP + proton in the cytosol. Mevalonate Kinase (ATP) Cytosol, encoded by UEI_RS04635.
- (R)-5-phosphonatomevalonate(3-) + ATP → (R)-5-Diphosphomevalonate + ADP in the cytosol. Phosphomevalonate Kinase, Cytosol, encoded by UEI_RS04645.
- (R)-5-Diphosphomevalonate + ATP → ADP + Carbon dioxide + Isopentenyl diphosphate + hydrogenphosphate in the cytosol. Diphosphomevalonate Decarboxylase, Cytosol, encoded by UEI_RS04640.
- Isopentenyl diphosphate ⇌ Dimethylallyl diphosphate in the cytosol. Isopentenyl-Diphosphate D-Isomerase (EC 5.3.3.2), encoded by UEI_RS13215.

Genes: UEI_RS04640, UEI_RS14200, UEI_RS13215, UEI_RS04635, UEI_RS04645